Lactobacillus sakei strain RI-403 (Tjmoutinho/Lactobacillus): Primary bile acid biosynthesis
Organism: Latilactobacillus sakei
6 reactions and 2 genes.
The model file names no subsystems; reactions are grouped by the subsystem or pathway that their identifiers have in BiGG, VMH, KEGG or MetaCyc, so a group may be only a fragment of its pathway.

- H2O + Taurochenodeoxycholate ⇌ Taurine + Chenodiol in the cytosol. chenodeoxycholoyltaurine amidohydrolase (EC 3.5.1.24, 3.5.1.74), encoded by 1599__SBML_DOT&SBML_DOT__peg_._1509.
- H2O + Taurocholate ⇌ Taurine + Cholate in the cytosol. Taurocholate amidohydrolase (EC 3.5.1.24), encoded by 1599__SBML_DOT&SBML_DOT__peg_._1509.
- H2O + Glycocholate ⇌ Glycine + Cholate in the cytosol. Glycocholate amidohydrolase (EC 3.5.1.24), encoded by 1599__SBML_DOT&SBML_DOT__peg_._1509.
- H2O + Glycochenodeoxycholate ⇌ Glycine + Chenodiol in the cytosol. Glycochenodeoxycholate amidohydrolase (EC 3.5.1.24), encoded by 1599__SBML_DOT&SBML_DOT__peg_._1509.
- Propionyl-CoA + Choloyl-CoA ⇌ CoA + 3alpha,7alpha,12alpha-Trihydroxy-5beta-24-oxocholestanoyl-CoA in the cytosol. 3alpha,7alpha,12alpha-trihydroxy-5beta-cholanoyl-CoA:propanoyl-CoA C-acyltransferase (EC 2.3.1.176), encoded by 1599__SBML_DOT&SBML_DOT__peg_._1582.
- Propionyl-CoA + Chenodeoxycholoyl-CoA ⇌ CoA + 3alpha,7alpha-Dihydroxy-5beta-24-oxocholestanoyl-CoA in the cytosol. Propanoyl-CoA:acetyl-CoA C-acyltransferase (EC 2.3.1.176), encoded by 1599__SBML_DOT&SBML_DOT__peg_._1582.

Genes: 1599__SBML_DOT&SBML_DOT__peg_._1509, 1599__SBML_DOT&SBML_DOT__peg_._1582